# Cardiolipin Biosynthesis CL(13:0/18:0/i-21:0/23:0) (SMP0195579, PW197272)

Organism: Homo sapiens
Category: Metabolite Pathway / Metabolic

## Summary
Cardiolipin (CL) is an important component of the inner mitochondrial membrane where it constitutes about 20% of the total lipid composition. It is essential for the optimal function of numerous enzymes that are involved in mitochondrial energy metabolism (Wikipedia). Cardiolipin biosynthesis occurs mainly in the mitochondria, but there also exists an alternative synthesis route for CDP-diacylglycerol that takes place in the endoplasmic reticulum. This second route may supplement this pathway. All membrane-localized enzymes are coloured dark green in the image. First, dihydroxyacetone phosphate (or glycerone phosphate) from glycolysis is used by the cytosolic enzyme glycerol-3-phosphate dehydrogenase [NAD(+)] to synthesize sn-glycerol 3-phosphate. Second, the mitochondrial outer membrane enzyme glycerol-3-phosphate acyltransferase esterifies an acyl-group to the sn-1 position of sn-glycerol 3-phosphate to form 1-acyl-sn-glycerol 3-phosphate (lysophosphatidic acid or LPA). Third, the enzyme 1-acyl-sn-glycerol-3-phosphate acyltransferase converts LPA into phosphatidic acid (PA or 1,2-diacyl-sn-glycerol 3-phosphate) by esterifying an acyl-group to the sn-2 position of the glycerol backbone. PA is then transferred to the inner mitochondrial membrane to continue cardiolipin synthesis. Fourth, magnesium-dependent phosphatidate cytidylyltransferase catalyzes the conversion of PA into CDP-diacylglycerol. Fifth, CDP-diacylglycerol--glycerol-3-phosphate 3-phosphatidyltransferase synthesizes phosphatidylglycerophosphate (PGP). Sixth, phosphatidylglycerophosphatase and protein-tyrosine phosphatase dephosphorylates PGP to form phosphatidylglycerol (PG). Last, cardiolipin synthase catalyzes the synthesis of cardiolipin by transferring a phosphatidyl group from a second CDP-diacylglycerol to PG. It requires a divalent metal cation cofactor.

## References
PMID 16678169, PMID 21173190, PMID 22409430, PMID 18238778, PMID 16460752, PMID 24549054, PMID 7772607, PMID 14702039, PMID 17974005